One subsystem of 1965664.0 (lanl/friendlyNets), a genome-scale metabolic model of Flavonifractor sp. An9: 5 reactions and 5 genes.
The model file names no subsystems; reactions are grouped by the subsystem or pathway that their identifiers have in BiGG, VMH, KEGG or MetaCyc, so a group may be only a fragment of its pathway.

reaction | equation | compartment | EC | gene rule | PMID
oxaloacetate carboxy-lyase (pyruvate-forming) | Oxaloacetate + H+ → CO2 + Pyruvate | cytosol | 1.1.1.38, 1.1.1.40, 4.1.1.112 | WP_087398670.1 | -
ATP:pyruvate,phosphate phosphotransferase | ATP + Phosphate + Pyruvate → PPi + AMP + Phosphoenolpyruvate + 2 H+ | cytosol | 2.7.9.1 | WP_087400670.1 | -
(S)-Malate:NADP+ oxidoreductase(oxaloacetate-decarboxylating) | NADP + L-Malate → NADPH + CO2 + Pyruvate | cytosol | 1.1.1.40 | WP_087398471.1 | -
Acetyl-CoA:formate C-acetyltransferase | Acetyl-CoA + Formate → CoA + Pyruvate | cytosol | 2.3.1.54 | WP_087400183.1 | -
(R)-S-Lactoylglutathione methylglyoxal-lyase (isomerizing) | (R)-S-Lactoylglutathione ⇌ GSH + 2-Oxopropanal | cytosol | 4.4.1.5 | WP_087329104.1 | -

Genes: WP_087398670.1, WP_087400670.1, WP_087398471.1, WP_087400183.1, WP_087329104.1

Subsystem: Pyruvate metabolism